photorespiration in an organism or community that the file does not name
Subsystem of 376_genome (pavan-kumar-s/community_modelling), a genome-scale metabolic model of an organism or community that the file does not name. It holds 6 reactions and 5 genes.

1. Glycolate:NAD+ oxidoreductase, EC 1.1.1.29
   NAD + Glycolate => H+ + Glyoxalate + NADH  (cytosol)
   Genes: NODE_1_681561_682436 or NODE_4_385251_386204

2. D-Glycerate:NAD+ 2-oxidoreductase, EC 1.1.1.81
   NAD + Glycerate <=> H+ + NADH + Hydroxypyruvate  (cytosol)
   Genes: NODE_1_681561_682436 or NODE_4_385251_386204

3. ATP:(R)-glycerate 3-phosphotransferase, EC 2.7.1.31
   ATP + Glycerate => H+ + ADP + 3-Phosphoglycerate  (cytosol)
   Genes: NODE_8_71038_72156

4. ATP:(R)-glycerate 2-phosphotransferase, EC 2.7.1.165
   ATP + Glycerate => H+ + ADP + 2-Phospho-D-glycerate  (cytosol)
   Genes: NODE_8_71038_72144

5. 5,10-Methylenetetrahydrofolate:glycine hydroxymethyltransferase, EC 2.1.2.1
   H2O + Glycine + 5-10-Methylenetetrahydrofolate <=> L-Serine + Tetrahydrofolate  (cytosol)
   Genes: NODE_3_189656_190933

6. 5,10-methylenetetrahydromethanopterin:glycine hydroxymethyltransferase, EC 2.1.2.1
   L-Serine + H4MPT => H2O + Glycine + 5,10-Methylenetetrahydromethanopterin  (cytosol)
   Genes: NODE_3_189656_190933 Closed in the default model.